Geobacillus_kaustophilus_HTA426_SEED_model (yw595/SEED): Reactions with no subsystem (part 4 of 4)
Organism: Geobacillus kaustophilus HTA426
614 reactions and 396 genes.

reaction | equation | compartment | EC | gene rule | PMID
trans,trans-Farnesyl-diphosphate:isopentenyl-diphosphate | Isopentenyldiphosphate + Farnesyldiphosphate -> PPi + Geranylgeranyl diphosphate | cytosol | 2.5.1.29 | peg.1020 and peg.1022 | -
GGTT | Isopentenyldiphosphate + Geranylgeranyl diphosphate -> PPi + pendp | cytosol | 2.5.1.81 | peg.1020 and peg.1022 | -
PPTT | Isopentenyldiphosphate + pendp -> PPi + all-trans-Hexaprenyl diphosphate | cytosol | 2.5.1.33 | peg.1020 and peg.1022 | -
trans-hexaprenyltranstransferase | Isopentenyldiphosphate + all-trans-Hexaprenyl diphosphate -> PPi + all-trans-Heptaprenyl diphosphate | cytosol | 2.5.1.30 | peg.1020 and peg.1022 | -
rxn12008 | Isopentenyldiphosphate + all-trans-Heptaprenyl diphosphate -> PPi + Farnesylfarnesylgeraniol | cytosol | 2.5.1.- | INITIALGAPFILLING | -
1,4-dihydroxy-2-naphthoate octaprenyltransferase | H+ + 1-4-Dihydroxy-2-naphthoate + Farnesylfarnesylgeraniol -> CO2 + PPi + 2-Demethylmenaquinol 8 | cytosol | 2.5.1.74 | peg.2716 | -
Hydroxybenzoate octaprenyltransferase | 4-Hydroxybenzoate + Farnesylfarnesylgeraniol -> PPi + 3-Octaprenyl-4-hydroxybenzoate | cytosol | 2.5.1.- | INITIALGAPFILLING | -
Potassium uptake | K+ [extracellular] <-> K+ [cytosol] | several | 1.A.1.-.- | peg.3528 | -
adenylate kinase (Inorganic triphosphate) | AMP + H+ + Triphosphate <-> ADP + PPi | cytosol | 2.7.4.3 | peg.1387 | -
Dipeptide transport via ABC system (ala-glu) | H2O [cytosol] + ATP [cytosol] + ala-L-glu-L [extracellular] -> ADP [cytosol] + Phosphate [cytosol] + H+ [cytosol] + ala-L-glu-L [cytosol] | several | 3.A.1.5.- | (peg.1475 and peg.1476) or (peg.1504 and peg.1505 and peg.1506 and peg.1507 and peg.1508) or (peg.2035) | -
Dipeptide transport via ABC system (gly-gln) | H2O [cytosol] + ATP [cytosol] + Gly-Gln [extracellular] -> ADP [cytosol] + Phosphate [cytosol] + H+ [cytosol] + Gly-Gln [cytosol] | several | 3.6.3.23, 3.A.1.5.- | (peg.1475 and peg.1476) or (peg.1504 and peg.1505 and peg.1506 and peg.1507 and peg.1508) or (peg.2035) | -
L-Methionine ABC transport | H2O [cytosol] + ATP [cytosol] + L-Methionine [extracellular] -> ADP [cytosol] + Phosphate [cytosol] + L-Methionine [cytosol] + H+ [cytosol] | several | 3.6.3.22 | (peg.2415) or (peg.2995 and peg.2996 and peg.2997) or (peg.877) | -
ATP:D-ribulose 5-phosphotransferase | ATP + D-Ribulose <-> ADP + D-Ribulose5-phosphate | cytosol | 2.7.1.16 | peg.754 | -
isotetradecanoyl-UDP-glucosyltransferase (monoglucosyl) | UDP-glucose + 1,2-Diisotetradecanoyl-sn-glycerol <-> UDP + Monoglucosyl-1,2 diisotetradecanoylglycerol | cytosol | - | peg.1557 | -
isotetradecanoyl-UDP-glucosyltransferase (diglucosyl) | UDP-glucose + Monoglucosyl-1,2 diisotetradecanoylglycerol <-> UDP + Diglucosyl-1,2 diisotetradecanoylglycerol | cytosol | - | peg.1557 | -
isotetradecanoyl-lipoteichoic acid synthesis (n=24), linked, N-acetylglucosamine substituted | 24 UDP-N-acetylglucosamine + Isotetradecanoyllipoteichoic acid (n=24), linked, unsubstituted <-> 24 UDP + Isotetradecanoyllipoteichoic acid (n=24), linked, N-acetyl-D-glucosamine | cytosol | 2.7.8.- | peg.3195 | -
Dipeptide transport via ABC system (gly-asn) | H2O [cytosol] + ATP [cytosol] + gly-asn-L [extracellular] -> ADP [cytosol] + Phosphate [cytosol] + H+ [cytosol] + gly-asn-L [cytosol] | several | 3.A.1.5.- | (peg.1475 and peg.1476) or (peg.1504 and peg.1505 and peg.1506 and peg.1507 and peg.1508) or (peg.2035) | -
(S)-Hydroxydecanoyl-CoA:NAD+ oxidoreductase | NAD + (S)-Hydroxydecanoyl-CoA <-> NADH + H+ + 3-Oxodecanoyl-CoA | cytosol | 1.1.1.35 | peg.3445 | -
Phenylacetaldehyde:NAD+ oxidoreductase | H2O + NAD + alpha-Tolualdehyde <-> NADH + H+ + PACT | cytosol | 1.2.1.5 | (peg.849) or (peg.886) | -
FACOAL170(anteiso) | ATP + CoA + H+ + fa12 -> PPi + AMP + fa12coa | cytosol | 6.2.1.3 | (peg.11) or (peg.164) or (peg.1988) or (peg.2412) or (peg.2845) or (peg.3) or (peg.3046) or (peg.324) or (peg.340) or (peg.354) or (peg.447) or (peg.985) | -
Maltotriose transport via ABC system | H2O [cytosol] + ATP [cytosol] + Amylotriose [extracellular] -> ADP [cytosol] + Phosphate [cytosol] + H+ [cytosol] + Amylotriose [cytosol] | several | 3.6.3.18 | peg.2337 and peg.970 and peg.971 | -
Phosphoenolpyruvate:UDP-N-acetyl-D-glucosamine | UDP-N-acetylglucosamine + Phosphoenolpyruvate <-> Phosphate + H+ + UDP-N-acetylglucosamine enolpyruvate | cytosol | 2.5.1.7 | (peg.3383) or (peg.3425) | -
UDP-N-acetylmuramate:NADP+ oxidoreductase | NADPH + H+ + UDP-N-acetylglucosamine enolpyruvate -> NADP + UDP-MurNAc | cytosol | 1.1.1.158, 1.3.1.98 | (peg.1730) or (peg.2452) | -
fatty-acid--CoA ligase (tetradecanoate) | ATP + CoA + H+ + Myristic acid -> PPi + AMP + Myristoyl-CoA | cytosol | 6.2.1.3 | (peg.11) or (peg.164) or (peg.1988) or (peg.2412) or (peg.2845) or (peg.3) or (peg.3046) or (peg.324) or (peg.340) or (peg.354) or (peg.447) or (peg.985) | -
dihydoorotic acid dehydrogenase (quinone8) | S-Dihydroorotate + Ubiquinone-8 -> Orotate + Ubiquinol-8 | cytosol | 1.3.3.1, 1.3.5.2 | peg.2216 and peg.2217 | -
L-methionine S-oxide transport via ABC system | H2O [cytosol] + ATP [cytosol] + L-Methionine S-oxide [extracellular] -> ADP [cytosol] + Phosphate [cytosol] + H+ [cytosol] + L-Methionine S-oxide [cytosol] | several | - | (peg.2415) or (peg.2995 and peg.2996 and peg.2997) or (peg.877) | -
succinate dehyrdogenase | FADH2 + Ubiquinone-8 -> FAD + Ubiquinol-8 | cytosol | - | peg.2826 and peg.2827 and peg.2828 | -
dCMP aminohydrolase | H2O + H+ + dCMP -> NH3 + dUMP | cytosol | 3.5.4.12 | peg.2608 | -
5'-nucleotidase (dUMP) | H2O + dUMP -> Phosphate + H+ + Deoxyuridine | cytosol | 3.1.3.5 | (peg.3085) or (peg.612) | -
(S)-Hydroxyhexanoyl-CoA hydro-lyase | (S)-Hydroxyhexanoyl-CoA <-> H2O + (2E)-Hexenoyl-CoA | cytosol | 4.2.1.17 | (peg.2) or (peg.2127) or (peg.2843) or (peg.2964) or (peg.534) or (peg.763) or (peg.841) or (peg.887 and peg.888) | -
acyl-CoA dehydrogenase (hexanoyl-CoA) | NADH + H+ + (2E)-Hexenoyl-CoA -> NAD + Hexanoyl-CoA | cytosol | 1.3.99.3 | (peg.1533) or (peg.165) or (peg.1972) or (peg.3044 and peg.3045) or (peg.3434) or (peg.503) or (peg.590) | -
Propanoate:CoA ligase (ADP-forming) | ATP + CoA + Propionate <-> ADP + Phosphate + Propionyl-CoA | cytosol | 6.2.1.13 | peg.3070 | -
Dipeptide transport via ABC system (gly-asp) | H2O [cytosol] + ATP [cytosol] + gly-asp-L [extracellular] -> ADP [cytosol] + Phosphate [cytosol] + H+ [cytosol] + gly-asp-L [cytosol] | several | 3.6.3.23 | (peg.1475 and peg.1476) or (peg.1504 and peg.1505 and peg.1506 and peg.1507 and peg.1508) or (peg.2035) | -
Ferrichrome ABC transport | H2O [cytosol] + ATP [cytosol] + Ferrichrome [extracellular] -> ADP [cytosol] + Phosphate [cytosol] + H+ [cytosol] + Ferrichrome [cytosol] | several | - | peg.2776 and peg.2777 | -
ATP pyrophosphate-lyase (cyclizing) | ATP -> PPi + cAMP | cytosol | 4.6.1.1 | peg.1518 | -
ATP:GTP 3'-pyrophosphotransferase | ATP + GTP <-> AMP + Guanosine 5'-triphosphate,3'-diphosphate | cytosol | 2.7.6.5 | (peg.1573) or (peg.2675) | -
L-lactate reversible transport via proton symport | H+ [extracellular] + L-Lactate [extracellular] <-> H+ [cytosol] + L-Lactate [cytosol] | several | - | peg.1889 | -
Uridine:orthophosphate ribosyltransferase | Phosphate + H+ + Uridine <-> Uracil + Ribose 1-phosphate | cytosol | 2.4.2.3 | peg.1172 | -
Uracil ion-coupled transport | H+ [extracellular] + Uracil [extracellular] <-> H+ [cytosol] + Uracil [cytosol] | several | 2.A.40.-.- | peg.2211 | -
Nicotinate D-ribonucleoside:orthophosphate ribosyltransferase | Phosphate + Nicotinate D-ribonucleoside <-> Niacin + Ribose 1-phosphate | cytosol | 2.4.2.1 | (peg.1173) or (peg.429) | -
N-Ribosylnicotinamide:orthophosphate ribosyltransferase | Phosphate + N-Ribosylnicotinamide <-> Nicotinamide + Ribose 1-phosphate | cytosol | 2.4.2.1 | (peg.1173) or (peg.429) | -
Undecaprenyl-diphospho-N-acetylmuramoyl-(N-acetylglucosamine)- | ATP + NH3 + Undecaprenyl-diphospho-N-acetylmuramoyl-(N-acetylglucosamine)-L-alanyl-D-glutamyl-L-lysyl-D-alanyl-D-alanine -> ADP + Phosphate + H+ + Undecaprenyl-diphospho-N-acetylmuramoyl-(N-acetylglucosamine)-L-alanyl-D-glutaminyl-L-lysyl-D-alanyl-D-alanine | cytosol | 6.3.1.2 | (peg.176) or (peg.486) | -
Dipeptide transport via ABC system (ala-gly) | H2O [cytosol] + ATP [cytosol] + L-alanylglycine [extracellular] -> ADP [cytosol] + Phosphate [cytosol] + H+ [cytosol] + L-alanylglycine [cytosol] | several | 3.6.3.23, 3.A.1.5.- | (peg.1475 and peg.1476) or (peg.1504 and peg.1505 and peg.1506 and peg.1507 and peg.1508) or (peg.2035) | -
(S)-Hydroxydecanoyl-CoA hydro-lyase | (S)-Hydroxydecanoyl-CoA <-> H2O + (2E)-Decenoyl-CoA | cytosol | 4.2.1.17 | (peg.2) or (peg.2127) or (peg.2843) or (peg.2964) or (peg.534) or (peg.763) or (peg.841) or (peg.887 and peg.888) | -
acyl-CoA dehydrogenase (decanoyl-CoA) | NADH + H+ + (2E)-Decenoyl-CoA -> NAD + Decanoyl-CoA | cytosol | 1.3.99.3 | (peg.1533) or (peg.165) or (peg.1972) or (peg.3044 and peg.3045) or (peg.3434) or (peg.503) or (peg.590) | -
O-Phospho-4-hydroxy-L-threonine phospho-lyase (adding water) | H2O + 4-(Phosphonooxy)-threonine -> Phosphate + H+ + 4-Hydroxy-L-threonine | cytosol | 4.2.3.1 | (peg.2974) or (peg.610) | -
Cob(1)alamin transport via ABC system | H2O [cytosol] + ATP [cytosol] + Cbl [extracellular] -> ADP [cytosol] + Phosphate [cytosol] + H+ [cytosol] + Cbl [cytosol] | several | 3.6.3.33 | peg.1080 and peg.1081 and peg.1082 | -
cytochrome oxidase bo3 (ubiquinol-8: 2.5 protons) | 0.5 O2 [cytosol] + 2.5 H+ [cytosol] + Ubiquinol-8 [cytosol] -> H2O [cytosol] + 2.5 H+ [extracellular] + Ubiquinone-8 [cytosol] | several | - | (peg.184 and peg.185) or (peg.2310 and peg.2311) or (peg.2828) or (peg.932 and peg.933) | -
L-tryptophan transport in via proton symport | L-Tryptophan [extracellular] + H+ [extracellular] <-> L-Tryptophan [cytosol] + H+ [cytosol] | several | 2.A.3.1.- | peg.2395 | -
Carnitine-ABC transport | H2O [cytosol] + ATP [cytosol] + Carnitine [extracellular] -> ADP [cytosol] + Phosphate [cytosol] + H+ [cytosol] + Carnitine [cytosol] | several | - | peg.1764 | -
nitrate transport in via proton symport | H+ [extracellular] + Nitrate [extracellular] <-> H+ [cytosol] + Nitrate [cytosol] | several | - | (peg.1417) or (peg.714) | -
nitric oxide, NADPH2:oxygen oxidoreductase | NADPH + 2 O2 + 2 NO <-> NADP + H+ + 2 Nitrate | cytosol | 1.14.12.17 | peg.586 | -
nitric oxide, NAD(P)H2:oxygen oxidoreductase | NADH + 2 O2 + 2 NO <-> NAD + H+ + 2 Nitrate | cytosol | 1.14.12.17 | peg.586 | -
Dipeptide transport via ABC system (gly-met) | H2O [cytosol] + ATP [cytosol] + Gly-Met [extracellular] -> ADP [cytosol] + Phosphate [cytosol] + H+ [cytosol] + Gly-Met [cytosol] | several | 3.6.3.23, 3.A.1.5.- | (peg.1475 and peg.1476) or (peg.1504 and peg.1505 and peg.1506 and peg.1507 and peg.1508) or (peg.2035) | -
UDP-N-acetyl-D-glucosamine 4-epimerase | UDP-N-acetylglucosamine <-> UDP-N-acetyl-D-galactosamine | cytosol | 5.1.3.7 | (peg.1076) or (peg.3179) or (peg.3338) | -
(S)-Hydroxyhexanoyl-CoA:NAD+ oxidoreductase | NAD + (S)-Hydroxyhexanoyl-CoA <-> NADH + H+ + 3-Oxohexanoyl-CoA | cytosol | 1.1.1.35 | peg.3445 | -
fatty-acid--CoA ligase (octadecenoate) | ATP + CoA + H+ + octadecenoate -> PPi + AMP + Octadecenoyl-CoA | cytosol | 6.2.1.3 | (peg.11) or (peg.164) or (peg.1988) or (peg.2412) or (peg.2845) or (peg.3) or (peg.3046) or (peg.324) or (peg.340) or (peg.354) or (peg.447) or (peg.985) | -
anteisopentadecanoyl-UDP-glucosyltransferase (monoglucosyl) | UDP-glucose + 1,2-Dianteisopentadecanoyl-sn-glycerol <-> UDP + Monoglucosyl-1,2 dianteisopentadecanoylglycerol | cytosol | - | peg.1557 | -
anteisopentadecanoyl-UDP-glucosyltransferase (diglucosyl) | UDP-glucose + Monoglucosyl-1,2 dianteisopentadecanoylglycerol <-> UDP + Diglucosyl-1,2 dianteisopentadecanoylglycerol | cytosol | - | peg.1557 | -
rxn03838 | H2O + Manninotriose <-> Galactose + Melibiose | cytosol | 3.2.1.22 | peg.1116 | -
Raffinose galactohydrolase | H2O + Melitose <-> Sucrose + Galactose | cytosol | 3.2.1.22 | peg.1116 | -
a-galactosidase (stachyose) | H2O + Stachyose <-> Galactose + Melitose | cytosol | 3.2.1.22 | peg.1116 | -
Dipeptide transport via ABC system (ala-his) | H2O [cytosol] + ATP [cytosol] + Ala-His [extracellular] -> ADP [cytosol] + Phosphate [cytosol] + H+ [cytosol] + Ala-His [cytosol] | several | 3.6.3.23, 3.A.1.5.- | (peg.1475 and peg.1476) or (peg.1504 and peg.1505 and peg.1506 and peg.1507 and peg.1508) or (peg.2035) | -
arginine/ornithine antiporter | L-Arginine [extracellular] + Ornithine [cytosol] <-> L-Arginine [cytosol] + Ornithine [extracellular] | several | - | peg.1828 | -
L-Arginine,NADPH:oxygen oxidoreductase (nitric-oxide-forming) | NADPH + O2 + L-Arginine -> H2O + NADP + N-(omega)-Hydroxyarginine | cytosol | 1.14.13.39 | peg.525 | -
N-(omega)-Hydroxyarginine,NADPH:oxygen oxidoreductase | NADPH + O2 + 2 N-(omega)-Hydroxyarginine <-> NADP + 3 H+ + 2 Citrulline + 2 NO | cytosol | 1.14.13.39 | peg.525 | -
anteisopentadecanoyl-lipoteichoic acid synthesis (n=24), linked, N-acetylglucosamine substituted | 24 UDP-N-acetylglucosamine + Anteisopentadecanoyllipoteichoic acid (n=24), linked, unsubstituted <-> 24 UDP + Anteisopentadecanoyllipoteichoic acid (n=24), linked, N-acetyl-D-glucosamine | cytosol | 2.7.8.- | peg.3195 | -
stearoyl-UDP-glucosyltransferase (monoglucosyl) | UDP-glucose + 1,2-Diacyl-sn-glycerol dioctadecanoyl <-> UDP + Monoglucosyl-1,2 distearoylglycerol | cytosol | - | peg.1557 | -
stearoyl-UDP-glucosyltransferase (diglucosyl) | UDP-glucose + Monoglucosyl-1,2 distearoylglycerol <-> UDP + Diglucosyl-1,2 distearoylglycerol | cytosol | - | peg.1557 | -
(S)-3-Hydroxyhexadecanoyl-CoA hydro-lyase | (S)-3-Hydroxyhexadecanoyl-CoA <-> H2O + (2E)-Hexadecenoyl-CoA | cytosol | 4.2.1.17 | (peg.2) or (peg.2127) or (peg.2843) or (peg.2964) or (peg.534) or (peg.763) or (peg.841) or (peg.887 and peg.888) | -
acyl-CoA dehydrogenase (hexadecanoyl-CoA) | NADH + H+ + (2E)-Hexadecenoyl-CoA -> NAD + Palmitoyl-CoA | cytosol | 1.3.99.3 | (peg.1533) or (peg.165) or (peg.1972) or (peg.3044 and peg.3045) or (peg.3434) or (peg.503) or (peg.590) | -
D-Xylose-ABC transport | H2O [cytosol] + ATP [cytosol] + Xylose [extracellular] -> ADP [cytosol] + Phosphate [cytosol] + H+ [cytosol] + Xylose [cytosol] | several | - | peg.728 and peg.729 and peg.730 | -
Gly-Leu ABC transporters | H2O [cytosol] + ATP [cytosol] + Gly-Leu [extracellular] -> ADP [cytosol] + Phosphate [cytosol] + Gly-Leu [cytosol] | several | 3.A.1.5.- | (peg.1475 and peg.1476) or (peg.1504 and peg.1505 and peg.1506 and peg.1507 and peg.1508) or (peg.2035) | -
Butanoyl-CoA:oxygen 2-oxidoreductase | FAD + Butyryl-CoA <-> Crotonyl-CoA + FADH2 | cytosol | 1.3.3.6 | peg.446 | -
cobalt transport in/out via permease (no H+) | Co2+ [extracellular] -> Co2+ [cytosol] | several | - | (peg.1995 and peg.416) or (peg.416 and peg.433) | -
ARGt2 | L-Arginine [extracellular] + H+ [extracellular] -> L-Arginine [cytosol] + H+ [cytosol] | several | - | peg.1484 | -
3-Hydroxyphenylacetate,NADH:oxygen oxidoreductase (3-hydroxylating) | NADH + O2 + H+ + 3-Hydroxyphenylacetate -> H2O + NAD + Homoprotocatechuate | cytosol | 1.14.13.3 | (peg.3105) or (peg.987) | -
Dipeptide transport via ABC system (ala-asp) | H2O [cytosol] + ATP [cytosol] + ala-L-asp-L [extracellular] -> ADP [cytosol] + Phosphate [cytosol] + H+ [cytosol] + ala-L-asp-L [cytosol] | several | 3.6.3.23, 3.A.1.5.- | (peg.1475 and peg.1476) or (peg.1504 and peg.1505 and peg.1506 and peg.1507 and peg.1508) or (peg.2035) | -
isohexadecanoyl-lipoteichoic acid synthesis (n=24), linked, N-acetylglucosamine substituted | 24 UDP-N-acetylglucosamine + Isohexadecanoyllipoteichoic acid (n=24), linked, unsubstituted <-> 24 UDP + Isohexadecanoyllipoteichoic acid (n=24), linked, N-acetyl-D-glucosamine | cytosol | 2.7.8.- | peg.3195 | -
dihydrolipoylprotein:NAD+ oxidoreductase | NAD + Dihydrolipolprotein <-> NADH + H+ + Lipoylprotein | cytosol | 1.8.1.4 | (peg.2473 and peg.2474 and peg.3002) or (peg.3002) | -
FACOAL160(ISO) | ATP + CoA + H+ + fa6 -> PPi + AMP + fa6coa | cytosol | 6.2.1.3 | (peg.11) or (peg.164) or (peg.1988) or (peg.2412) or (peg.2845) or (peg.3) or (peg.3046) or (peg.324) or (peg.340) or (peg.354) or (peg.447) or (peg.985) | -
chromate transport out via proton antiport | H+ [extracellular] + chromate [cytosol] <-> H+ [cytosol] + chromate [extracellular] | several | 2.A.51.-.- | peg.3378 and peg.3379 | -
2-Amino-4-hydroxy-6-(erythro-1,2,3-trihydroxypropyl) | 3 H2O + 7,8-Dihydroneopterin 3'-triphosphate -> 3 Phosphate + 3 H+ + Dihydroneopterin | cytosol | 3.1.3.1 | (peg.1488) or (peg.2856) | -
maltohexaose transport via ABC system | H2O [cytosol] + ATP [cytosol] + Maltohexaose [extracellular] -> ADP [cytosol] + Phosphate [cytosol] + H+ [cytosol] + Maltohexaose [cytosol] | several | - | (peg.1278 and peg.1279 and peg.1280) or (peg.2337) or (peg.970 and peg.971) | -
Maltose-ABC transport | H2O [cytosol] + ATP [cytosol] + Maltose [extracellular] -> ADP [cytosol] + Phosphate [cytosol] + H+ [cytosol] + Maltose [cytosol] | several | 3.6.3.18, 3.6.3.19, 3.A.1.1.- | (peg.2337) or (peg.3315 and peg.3316) or (peg.970 and peg.971) | -
L-Proline-ABC transport | H2O [cytosol] + ATP [cytosol] + L-Proline [extracellular] -> ADP [cytosol] + Phosphate [cytosol] + H+ [cytosol] + L-Proline [cytosol] | several | 3.6.3.22 | peg.1765 and peg.1766 | -
Gly-Phe ABC transporters | H2O [cytosol] + ATP [cytosol] + Gly-Phe [extracellular] -> ADP [cytosol] + Phosphate [cytosol] + Gly-Phe [cytosol] | several | 3.A.1.5.- | (peg.1475 and peg.1476) or (peg.1504 and peg.1505 and peg.1506 and peg.1507 and peg.1508) or (peg.2035) | -
L-malate transport in via proton symport | H+ [extracellular] + L-Malate [extracellular] <-> H+ [cytosol] + L-Malate [cytosol] | several | 2.A.56.-.- | peg.2195 | -
Thiamin-ABC transport | H2O [cytosol] + ATP [cytosol] + Thiamin [extracellular] -> ADP [cytosol] + Phosphate [cytosol] + H+ [cytosol] + Thiamin [cytosol] | several | 7.6.2.p | peg.2326 and peg.2327 | -
Choline-ABC transport | H2O [cytosol] + ATP [cytosol] + Choline [extracellular] -> ADP [cytosol] + Phosphate [cytosol] + H+ [cytosol] + Choline [cytosol] | several | - | peg.1764 | -
fatty-acid--CoA ligase (hexadecenoate), peroxisomal | ATP + CoA + H+ + hexadecenoate -> PPi + AMP + Hexadecenoyl-CoA | cytosol | 6.2.1.3 | (peg.11) or (peg.164) or (peg.1988) or (peg.2412) or (peg.2845) or (peg.3) or (peg.3046) or (peg.324) or (peg.340) or (peg.354) or (peg.447) or (peg.985) | -
(S)-3-Hydroxydodecanoyl-CoA hydro-lyase | (S)-3-Hydroxydodecanoyl-CoA <-> H2O + (2E)-Dodecenoyl-CoA | cytosol | 4.2.1.17 | (peg.2) or (peg.2127) or (peg.2843) or (peg.2964) or (peg.534) or (peg.763) or (peg.841) or (peg.887 and peg.888) | -
acyl-CoA dehydrogenase (dodecanoyl-CoA) | NADH + H+ + (2E)-Dodecenoyl-CoA -> NAD + Lauroyl-CoA | cytosol | 1.3.99.3 | (peg.1533) or (peg.165) or (peg.1972) or (peg.3044 and peg.3045) or (peg.3434) or (peg.503) or (peg.590) | -
Formate:NAD+ oxidoreductase | NAD + Formate -> NADH + CO2 | cytosol | 1.2.1.2 | (peg.2025 and peg.2027) or (peg.3526) | -
Putrescine-ABC transport | H2O [cytosol] + ATP [cytosol] + Putrescine [extracellular] -> ADP [cytosol] + Phosphate [cytosol] + H+ [cytosol] + Putrescine [cytosol] | several | 3.6.3.31 | peg.2570 | -
Cobalamin uptake in via ABC transport | H2O [cytosol] + ATP [cytosol] + Vitamin B12r [extracellular] -> ADP [cytosol] + Phosphate [cytosol] + H+ [cytosol] + Vitamin B12r [cytosol] | several | 3.6.3.33 | peg.1080 and peg.1081 and peg.1082 | -
(S)-Hydroxyoctanoyl-CoA hydro-lyase | (S)-Hydroxyoctanoyl-CoA <-> H2O + (2E)-Octenoyl-CoA | cytosol | 4.2.1.17 | (peg.2) or (peg.2127) or (peg.2843) or (peg.2964) or (peg.534) or (peg.763) or (peg.841) or (peg.887 and peg.888) | -
acyl-CoA dehydrogenase (octanoyl-CoA) | NADH + H+ + (2E)-Octenoyl-CoA -> NAD + Octanoyl-CoA | cytosol | 1.3.99.3 | (peg.1533) or (peg.165) or (peg.1972) or (peg.3044 and peg.3045) or (peg.3434) or (peg.503) or (peg.590) | -
(S)-Dihydroorotate:oxygen oxidoreductase | O2 + S-Dihydroorotate -> H2O2 + Orotate | cytosol | 1.3.3.1 | peg.2216 and peg.2217 | -
(S)-3-Hydroxytetradecanoyl-CoA:NAD+ oxidoreductase | NAD + (S)-3-Hydroxytetradecanoyl-CoA <-> NADH + H+ + 3-Oxotetradecanoyl-CoA | cytosol | 1.1.1.35 | peg.3445 | -
Dipeptide transport via ABC system (ala-thr) | H2O [cytosol] + ATP [cytosol] + ala-L-Thr-L [extracellular] -> ADP [cytosol] + Phosphate [cytosol] + H+ [cytosol] + ala-L-Thr-L [cytosol] | several | 3.A.1.5.- | (peg.1475 and peg.1476) or (peg.1504 and peg.1505 and peg.1506 and peg.1507 and peg.1508) or (peg.2035) | -
D-Methionine-ABC transport | H2O [cytosol] + ATP [cytosol] + D-Methionine [extracellular] -> ADP [cytosol] + Phosphate [cytosol] + H+ [cytosol] + D-Methionine [cytosol] | several | 7.4.2.j | (peg.2415) or (peg.2995 and peg.2996 and peg.2997) or (peg.877) | -
Dipeptide transport via ABC system (gly-pro-L) | H2O [cytosol] + ATP [cytosol] + gly-pro-L [extracellular] -> ADP [cytosol] + Phosphate [cytosol] + H+ [cytosol] + gly-pro-L [cytosol] | several | 3.A.1.5.- | (peg.1475 and peg.1476) or (peg.1504 and peg.1505 and peg.1506 and peg.1507 and peg.1508) or (peg.2035) | -
aminopeptidase | H2O + gly-pro-L -> Glycine + H+ + L-Proline | cytosol | - | (peg.1388) or (peg.2461) or (peg.2569) or (peg.682) | -
ITP:cytidine 5'-phosphotransferase | ITP + Cytidine <-> CMP + IDP | cytosol | 2.7.1.48 | peg.1037 | -
Nicotinate D-ribonucleotide phosphohydrolase | H2O + Nicotinate ribonucleotide -> Phosphate + H+ + Nicotinate D-ribonucleoside | cytosol | 3.1.3.5 | (peg.3085) or (peg.612) | -
anteisoheptadecanoyl-UDP-glucosyltransferase (monoglucosyl) | UDP-glucose + 1,2-Dianteisoheptadecanoyl-sn-glycerol <-> UDP + Monoglucosyl-1,2 dianteisoheptadecanoylglycerol | cytosol | - | peg.1557 | -
anteisoheptadecanoyl-UDP-glucosyltransferase (diglucosyl) | UDP-glucose + Monoglucosyl-1,2 dianteisoheptadecanoylglycerol <-> UDP + Diglucosyl-1,2 dianteisoheptadecanoylglycerol | cytosol | - | peg.1557 | -
hydrogenase (ubiquinone-8: 2 protons) | 2 H+ [cytosol] + H2 [cytosol] + Ubiquinone-8 [cytosol] -> 2 H+ [extracellular] + Ubiquinol-8 [cytosol] | several | 1.18.99.1 | (peg.2310) or (peg.933) | -
cadminum transport out via antiport | H+ [extracellular] + K+ [extracellular] + Cd2+ [cytosol] <-> H+ [cytosol] + K+ [cytosol] + Cd2+ [extracellular] | several | - | (peg.2252) or (peg.256) | -
Nicotinamide ribonucleotide phosphohydrolase | H2O + Nicotinamide ribonucleotide -> Phosphate + H+ + N-Ribosylnicotinamide | cytosol | 3.1.3.5 | (peg.3085) or (peg.612) | -
Pyrophosphate phosphohydrolase | H2O + PPi -> 2 Phosphate + 2 H+ | cytosol | 3.6.1.1 | peg.1056 | -
isopentadecanoyl-lipoteichoic acid synthesis (n=24), linked, N-acetylglucosamine substituted | 24 UDP-N-acetylglucosamine + Isopentadecanoyllipoteichoic acid (n=24), linked, unsubstituted <-> 24 UDP + Isopentadecanoyllipoteichoic acid (n=24), linked, N-acetyl-D-glucosamine | cytosol | 2.7.8.- | peg.3195 | -
PIt6 | Phosphate [cytosol] + H+ [cytosol] -> Phosphate [extracellular] + H+ [extracellular] | several | 2.A.20.-.- | peg.2567 | -
O-Succinylbenzoyl-CoA 1,4-dihydroxy-2-naphthoate-lyase | Succinylbenzoyl-CoA -> CoA + 1-4-Dihydroxy-2-naphthoate | cytosol | 4.1.3.36 | peg.2767 | -
Acetoin dehydrogenase | NAD + CoA + ACTN <-> NADH + Acetyl-CoA + H+ + Acetaldehyde | cytosol | 2.3.1.190 | peg.1283 and peg.1284 and peg.1285 | -
Dipeptide transport via ABC system (ala-gln) | H2O [cytosol] + ATP [cytosol] + Ala-Gln [extracellular] -> ADP [cytosol] + Phosphate [cytosol] + H+ [cytosol] + Ala-Gln [cytosol] | several | 3.6.3.23, 3.A.1.5.- | (peg.1475 and peg.1476) or (peg.1504 and peg.1505 and peg.1506 and peg.1507 and peg.1508) or (peg.2035) | -
D-AlanineD-Alanine ligase (ADP-forming) | ATP + 2 D-Alanine -> ADP + Phosphate + H+ + Ala-Ala | cytosol | 6.3.2.4 | peg.1558 | -
UDP-N-acetylmuramoyl-L-alanyl-D-glutamyl-meso-2,6- | ATP + Ala-Ala + UDP-N-acetylmuramoyl-L-alanyl-D-gamma-glutamyl-meso-2-6-diaminopimelate -> ADP + Phosphate + H+ + UDP-N-acetylmuramoyl-L-alanyl-D-glutamyl-6-carboxy-L-lysyl-D-alanyl- D-alanine | cytosol | 6.3.2.15 | peg.1559 | -
riboflavin transport in/out via proton symport | H+ [extracellular] + Riboflavin [extracellular] <-> H+ [cytosol] + Riboflavin [cytosol] | several | - | peg.609 | -
L-Isoleucine-ABC transport | H2O [cytosol] + ATP [cytosol] + L-Isoleucine [extracellular] -> ADP [cytosol] + Phosphate [cytosol] + H+ [cytosol] + L-Isoleucine [cytosol] | several | 3.6.3.22 | (peg.2987 and peg.2988 and peg.2989 and peg.2990 and peg.2991) or (peg.3020 and peg.3021 and peg.3095 and peg.3096 and peg.3097) or (peg.509 and peg.510 and peg.511 and peg.512 and peg.513) | -
ATP phosphohydrolase (protein-secreting) | H2O + ATP -> ADP + Phosphate + H+ | cytosol | 3.6.1.3 | none (spontaneous) | -
2-Oxo-4-methyl-3-carboxypentanoate decarboxylation | H+ + 2-isopropyl-3-oxosuccinate -> CO2 + 4MOP | cytosol | - | none (spontaneous) | -
rxn04132 | H2O + 5-Hydroxyisourate -> CO2 + (R)-Allantoin | cytosol | - | none (spontaneous) | -
rxn04133 | H2O + 5-Hydroxyisourate -> CO2 + Allantoin | cytosol | - | none (spontaneous) | -
H2Ot5 | H2O [cytosol] -> H2O [extracellular] | several | - | none (spontaneous) | -
CO2 transport via diffusion | CO2 [extracellular] <-> CO2 [cytosol] | several | - | none (spontaneous) | -
O2 transport via diffusion | O2 [extracellular] <-> O2 [cytosol] | several | - | none (spontaneous) | -
L-glutamate 5-semialdehyde dehydratase (spontaneous) | L-Glutamate5-semialdehyde -> H2O + H+ + 1-Pyrroline-5-carboxylate | cytosol | - | none (spontaneous) | -
rxn05116 | H+ + 2-Amino-3-oxo-4-phosphonooxybutyrate -> CO2 + 3-Amino-2-oxopropyl phosphate | cytosol | - | none (spontaneous) | -
rxn03012 | L-2-Amino-6-oxopimelate -> H2O + H+ + tetrahydrodipicolinate | cytosol | 3.5.99.- | none (spontaneous) | -
carbamate hydro-lyase | 2 H+ + Carbamate <-> CO2 + NH3 | cytosol | 4.2.1.104 | none (spontaneous) | -
L-2-amino-3-oxobutanoate decarboxylation (spontaneous) | H+ + L-2-Amino-acetoacetate -> CO2 + Aminoacetone | cytosol | - | none (spontaneous) | -
rxn04457 | H+ + 5-Hydroxy-2-oxo-4-ureido-2,5-dihydro-1H-imidazole-5-carboxylate -> CO2 + (R)-Allantoin | cytosol | - | none (spontaneous) | -
rxn04456 | H+ + 5-Hydroxy-2-oxo-4-ureido-2,5-dihydro-1H-imidazole-5-carboxylate -> CO2 + Allantoin | cytosol | 4.1.1.- | none (spontaneous) | -
2-Aminoadipate 6-semialdehyde | 2-Aminoadipate 6-semialdehyde -> H2O + H+ + delta1-Piperideine-6-L-carboxylate | cytosol | 1.4.1.18 | none (spontaneous) | -
6-Amino-2-oxohexanoate cyclation | 2-Oxo-6-aminocaproate -> H2O + H+ + delta1-Piperideine-2-carboxylate | cytosol | - | none (spontaneous) | -
Urea transport via facilitate diffusion | Urea [extracellular] <-> Urea [cytosol] | several | - | none (spontaneous) | -
sulfate transport in via proton symport | Sulfate [extracellular] + H+ [extracellular] <-> Sulfate [cytosol] + H+ [cytosol] | several | 2.A.53.-.- | UNIVERSAL | -
chlorideion transport out via diffusion | Cl- [extracellular] <-> Cl- [cytosol] | several | - | UNIVERSAL | -
magnesium transport via ABC system | H2O [cytosol] + ATP [cytosol] + Mg_Mg [extracellular] -> ADP [cytosol] + Phosphate [cytosol] + H+ [cytosol] + Mg_Mg [cytosol] | several | 3.6.3.2, 7.2.2.m | UNIVERSAL | -
Fe3+-ABC transport | H2O [cytosol] + ATP [cytosol] + fe3 [extracellular] -> ADP [cytosol] + Phosphate [cytosol] + H+ [cytosol] + fe3 [cytosol] | several | 3.6.3.30, 7.2.2.e | UNIVERSAL | -
alpha-ribazole 5-phosphate phosphatase | H2O + alpha-Ribazole 5'-phosphate -> Phosphate + H+ + alpha-Ribazole | cytosol | 3.1.3.73 | INITIALGAPFILLING | -
chorismate pyruvate-lyase (4-hydroxybenzoate-forming) | Chorismate -> Pyruvate + 4-Hydroxybenzoate | cytosol | 4.1.3.40 | GAPFILLING | -
glycolaldehyde:NAD+ oxidoreductase | H2O + NAD + Glycolaldehyde <-> NADH + 2 H+ + Glycolate | cytosol | 1.2.1.21 | GAPFILLING | -
(S)-2-Hydroxy-acid:oxygen 2-oxidoreductase | O2 + Glycolate -> H2O2 + Glyoxalate | cytosol | 1.1.3.15 | (peg.381) or (peg.862 and peg.863) | -
Coproporphyrinogen:oxygen oxidoreductase(decarboxylating) | O2 + 2 H+ + CoproporphyrinogenIII <-> 2 H2O + 2 CO2 + ProtoporphyrinogenIX | cytosol | 1.3.3.3 | peg.2599 | -
2-Octaprenyl-3-methyl-6-methoxy-1,4-benzoquinone ,NADPH2:oxygen | NADPH + O2 + 2-Octaprenyl-3-methyl-6-methoxy-1,4-benzoquinone -> H2O + NADP + 2-Octaprenyl-3-methyl-5-hydroxy-6-methoxy-1,4-benzoquinone | cytosol | 1.14.13.- | GAPFILLING | -
calcium transport via ABC system | H2O [cytosol] + ATP [cytosol] + Ca2+ [extracellular] -> ADP [cytosol] + Phosphate [cytosol] + Ca2+ [cytosol] + H+ [cytosol] | several | 3.6.3.- | GAPFILLING | -
ZN2t4 | Zn2+ [cytosol] + H+ [extracellular] + K+ [extracellular] <-> Zn2+ [extracellular] + H+ [cytosol] + K+ [cytosol] | several | - | (peg.2252) or (peg.256) | -
Zinc-ABC transport | H2O [cytosol] + ATP [cytosol] + Zn2+ [extracellular] -> ADP [cytosol] + Phosphate [cytosol] + Zn2+ [cytosol] + H+ [cytosol] | several | 3.A.1.15.-, 7.2.2.s | peg.2520 and peg.2521 and peg.2705 | -
D-ribose transport out via ABC system | H2O [cytosol] + ATP [cytosol] + D-Ribose [cytosol] -> ADP [cytosol] + Phosphate [cytosol] + H+ [cytosol] + D-Ribose [extracellular] | several | 3.A.1.2.- | (peg.1757 and peg.1758) or (peg.3268 and peg.3269 and peg.3270 and peg.3271) | -
D-Ribose ABC transport | H2O [cytosol] + ATP [cytosol] + D-Ribose [extracellular] -> ADP [cytosol] + Phosphate [cytosol] + H+ [cytosol] + D-Ribose [cytosol] | several | 3.6.3.17 | (peg.1757 and peg.1758) or (peg.3268 and peg.3269 and peg.3270 and peg.3271) | -
Copper transport via ABC system | H2O [cytosol] + ATP [cytosol] + Cu2+ [extracellular] -> ADP [cytosol] + Phosphate [cytosol] + Cu2+ [cytosol] + H+ [cytosol] | several | - | peg.1670 | -
Copper export via ATPase | H2O [cytosol] + ATP [cytosol] + Cu2+ [cytosol] -> ADP [cytosol] + Phosphate [cytosol] + Cu2+ [extracellular] + H+ [cytosol] | several | 3.6.3.-, 3.6.3.4, 3.A.3.-.- | peg.1670 | -